DL (cumbof/muODE): pyrimidine ribonucleosides salvage III
Organism: an organism or community that the file does not name
3 reactions and 1 gene.

1. Uridine ribohydrolase, EC 3.2.2.3
   H2O + Uridine <-> Uracil + D-Ribose  (cytosol)
   Genes: CP102280_1_1042
   KEGG R01080; MetaNetX MNXR105161

2. Uridine ribohydrolase, EC 3.2.2.3
   H2O + Uridine <-> Uracil + beta-D-Ribofuranose  (cytosol)
   Genes: CP102280_1_1042

3. Cytidine ribohydrolase, EC 3.2.2.3
   H2O + Cytidine <-> D-Ribose + Cytosine  (cytosol)
   Genes: CP102280_1_1042
   KEGG R02137; MetaNetX MNXR97040